Cardiolipin Biosynthesis CL(i-15:0/17:0/21:0/24:0) (SMP0691534)

Organism: Rattus norvegicus
Category: Metabolite Pathway / Metabolic
Propagated by homology from SMP0237672

Description
Cardiolipin (CL) is an important component of the inner mitochondrial membrane where it constitutes about 20% of the total lipid composition. It is essential for the optimal function of numerous enzymes that are involved in mitochondrial energy metabolism (Wikipedia). Cardiolipin biosynthesis occurs mainly in the mitochondria, but there also exists an alternative synthesis route for CDP-diacylglycerol that takes place in the endoplasmic reticulum. This second route may supplement this pathway. All membrane-localized enzymes are coloured dark green in the image. First, dihydroxyacetone phosphate (or glycerone phosphate) from glycolysis is used by the cytosolic enzyme glycerol-3-phosphate dehydrogenase [NAD(+)] to synthesize sn-glycerol 3-phosphate. Second, the mitochondrial outer membrane enzyme glycerol-3-phosphate acyltransferase esterifies an acyl-group to the sn-1 position of sn-glycerol 3-phosphate to form 1-acyl-sn-glycerol 3-phosphate (lysophosphatidic acid or LPA). Third, the enzyme 1-acyl-sn-glycerol-3-phosphate acyltransferase converts LPA into phosphatidic acid (PA or 1,2-diacyl-sn-glycerol 3-phosphate) by esterifying an acyl-group to the sn-2 position of the glycerol backbone. PA is then transferred to the inner mitochondrial membrane to continue cardiolipin synthesis. Fourth, magnesium-dependent phosphatidate cytidylyltransferase catalyzes the conversion of PA into CDP-diacylglycerol. Fifth, CDP-diacylglycerol--glycerol-3-phosphate 3-phosphatidyltransferase synthesizes phosphatidylglycerophosphate (PGP). Sixth, phosphatidylglycerophosphatase and protein-tyrosine phosphatase dephosphorylates PGP to form phosphatidylglycerol (PG). Last, cardiolipin synthase catalyzes the synthesis of cardiolipin by transferring a phosphatidyl group from a second CDP-diacylglycerol to PG. It requires a divalent metal cation cofactor.

References
PMID 15057822, PMID 22673903, PMID 15489334, PMID 15632090